One subsystem of filtered-Reactions.tbl (DriesClose/Validation-PaRMMoSaHN), a genome-scale metabolic model of an organism or community that the file does not name: 5 reactions and 3 genes.

1. L-serine ammonia-lyase, EC 4.3.1.19, 4.2.1.16
   L-Serine -> Pyruvate + NH3  (cytosol)
   Genes: KDHFCO_09000 and KDHFCO_09005

2. L-Serine hydro-lyase (deaminating), EC 4.3.1.17, 4.2.1.13
   L-Serine <-> H2O + Dehydroalanine  (cytosol)
   Genes: KDHFCO_09000 and KDHFCO_09005

3. 2-Aminoacrylate aminohydrolase, EC 4.3.1.17, 4.2.1.13
   H2O + Dehydroalanine -> Pyruvate + NH3  (cytosol)
   Genes: KDHFCO_09000 and KDHFCO_09005

4. 5,10-Methylenetetrahydrofolate:glycine hydroxymethyltransferase, EC 2.1.2.1
   H2O + Glycine + 5-10-Methylenetetrahydrofolate <-> L-Serine + Tetrahydrofolate  (cytosol)
   Genes: KDHFCO_02995

5. 5,10-methylenetetrahydromethanopterin:glycine hydroxymethyltransferase, EC 2.1.2.1
   L-Serine + H4MPT -> H2O + Glycine + 5,10-Methylenetetrahydromethanopterin  (cytosol)
   Genes: KDHFCO_02995

Subsystem: glycine betaine degradation I